One subsystem of XR_SR (itsamit/BovineGut), a genome-scale metabolic model of an organism or community that the file does not name: 5 reactions and 3 genes.
The model file names no subsystems; reactions are grouped by the subsystem or pathway that their identifiers have in BiGG, VMH, KEGG or MetaCyc, so a group may be only a fragment of its pathway.

reaction | equation | compartment | EC | gene rule | PMID
rxn03366 | 5-(2'-Formylethyl)-4,6-dihydroxypicolinate + H2O + NADP <=> 5-(2'-Carboxyethyl)-4,6-dihydroxypicolinate + NADPH + 2 H+ | c0sr | 1.2.1.- | fig|6666666.1104745.peg.569 | -
rxn03365 | H2O + NAD + 5-(2'-Formylethyl)-4,6-dihydroxypicolinate <=> NADH + 2 H+ + 5-(2'-Carboxyethyl)-4,6-dihydroxypicolinate | c0sr | 1.2.1.- | fig|6666666.1104745.peg.569 | -
Indole-3-acetamide amidohydrolase | Indole-3-acetamide + H2O => Indoleacetate + NH3 | c0sr | 3.5.1.4 | fig|6666666.1104745.peg.2684 | -
rxn03366 | 5-(2'-Formylethyl)-4,6-dihydroxypicolinate + H2O + NADP <=> 5-(2'-Carboxyethyl)-4,6-dihydroxypicolinate + NADPH + 2 H+ | c0pr | 1.2.1.- | fig|6666666.670881.peg.47 | -
rxn03365 | H2O + NAD + 5-(2'-Formylethyl)-4,6-dihydroxypicolinate <=> NADH + 2 H+ + 5-(2'-Carboxyethyl)-4,6-dihydroxypicolinate | c0pr | 1.2.1.- | fig|6666666.670881.peg.47 | -

Genes: fig|6666666.1104745.peg.569, fig|6666666.1104745.peg.2684, fig|6666666.670881.peg.47

Subsystem: Tryptophan metabolism